Oxidative Phosphorylation in an organism or community that the file does not name
Subsystem of bin_5_unicycler (gzampieri/coco_paper), a genome-scale metabolic model of an organism or community that the file does not name. It holds 32 reactions and 34 genes.
The model file names no subsystems; reactions are grouped by the subsystem or pathway that their identifiers have in BiGG, VMH, KEGG or MetaCyc, so a group may be only a fragment of its pathway.

reaction | equation | compartment | EC | gene rule | PMID
ATPS4rpp: ATP synthase (four protons for one ATP) (periplasm) | ADP [cytosol] + Phosphate [cytosol] + 4 H+ [periplasm] → ATP [cytosol] + 3 H+ [cytosol] + H2O [cytosol] | several | 3.6.3.14 | bin_5_unicycler__1_819 | -
CA2abc: Calcium transport via ABC system | ATP [cytosol] + H2O [cytosol] + Calcium [extracellular space] → ADP [cytosol] + Calcium [cytosol] + H+ [cytosol] + Phosphate [cytosol] | several | 3.6.3.8 | bin_5_unicycler__1_542 | -
FDH2: Formate dehydrogenase (quinone-8: 2 protons) | Formate [cytosol] + 3 H+ [cytosol] + Ubiquinone-8 [cytosol] → CO2 [cytosol] + Ubiquinol-8 [cytosol] + 2 H+ [extracellular space] | several | 1.2.2.1 | bin_5_unicycler__1_260 | -
FDH4pp: Formate dehydrogenase (quinone-8) (periplasm) | 2 H+ [cytosol] + Ubiquinone-8 [cytosol] + Formate [periplasm] → Ubiquinol-8 [cytosol] + CO2 [periplasm] + H+ [periplasm] | several | - | bin_5_unicycler__1_260 | -
FDH4pp_1: Formate dehydrogenase (quinone-8) (periplasm) | 2 H+ [cytosol] + Ubiquinone-8 [cytosol] + Formate [periplasm] → CO2 [cytosol] + Ubiquinol-8 [cytosol] + H+ [periplasm] | several | 1.2.2.1 | bin_5_unicycler__1_260 | -
G3PD5: Glycerol-3-phosphate dehydrogenase (ubiquinone-8) | Glycerol 3-phosphate + Ubiquinone-8 → Dihydroxyacetone phosphate + Ubiquinol-8 | cytosol | - | bin_5_unicycler__1_890 | -
G3PD7: Glycerol-3-phosphate dehydrogenase (demethylmenaquinone-8) | 2-Demethylmenaquinone 8 + Glycerol 3-phosphate → 2-Demethylmenaquinol 8 + Dihydroxyacetone phosphate | cytosol | 1.1.99.5 | bin_5_unicycler__1_890 | -
HYD1: Hydrogenase (ubiquinone-8: 2 protons) | 2 H+ [cytosol] + H2 [cytosol] + Ubiquinone-8 [cytosol] → Ubiquinol-8 [cytosol] + 2 H+ [extracellular space] | several | - | bin_5_unicycler__1_160 and bin_5_unicycler__1_161 and bin_5_unicycler__1_164 and bin_5_unicycler__1_167 | -
HYD1pp: Hydrogenase (ubiquinone-8: 2 protons) (periplasm) | 2 H+ [cytosol] + H2 [cytosol] + Ubiquinone-8 [cytosol] → Ubiquinol-8 [cytosol] + 2 H+ [periplasm] | several | - | bin_5_unicycler__1_1874 or (bin_5_unicycler__1_160 and bin_5_unicycler__1_167) or (bin_5_unicycler__1_1874 and bin_5_unicycler__1_1875) or (bin_5_unicycler__1_160 and bin_5_unicycler__1_161 and bin_5_unicycler__1_164 and bin_5_unicycler__1_167) | -
HYD3pp: Hydrogenase (Demethylmenaquinone-8: 2 protons) (periplasm) | 2-Demethylmenaquinone 8 [cytosol] + 2 H+ [cytosol] + H2 [cytosol] → 2-Demethylmenaquinol 8 [cytosol] + 2 H+ [periplasm] | several | 1.18.99.1 | bin_5_unicycler__1_1874 or (bin_5_unicycler__1_1874 and bin_5_unicycler__1_1875) | -
L_LACD2: L-Lactate dehydrogenase (ubiquinone) | L-Lactate + Ubiquinone-8 → Pyruvate + Ubiquinol-8 | cytosol | 1.1.2.3 | bin_5_unicycler__1_983 or (bin_5_unicycler__1_461 and bin_5_unicycler__1_462) | -
NADH16: NADH dehydrogenase (ubiquinone-8 & 3 protons) | 4 H+ [cytosol] + NADH [cytosol] + Ubiquinone-8 [cytosol] → NAD+ [cytosol] + Ubiquinol-8 [cytosol] + 3 H+ [extracellular space] | several | 1.6.5.3 | bin_5_unicycler__1_51 | -
NADH16pp: NADH dehydrogenase (ubiquinone-8 & 3 protons) (periplasm) | 4 H+ [cytosol] + NADH [cytosol] + Ubiquinone-8 [cytosol] → NAD+ [cytosol] + Ubiquinol-8 [cytosol] + 3 H+ [periplasm] | several | 1.6.5.3 | bin_5_unicycler__1_51 or bin_5_unicycler__1_54 | -
NADH18pp: NADH dehydrogenase (demethylmenaquinone-8 & 3 protons) (periplasm) | 2-Demethylmenaquinone 8 [cytosol] + 4 H+ [cytosol] + NADH [cytosol] → 2-Demethylmenaquinol 8 [cytosol] + NAD+ [cytosol] + 3 H+ [periplasm] | several | 1.6.5.3 | bin_5_unicycler__1_51 | -
NADH2r | H+ + NADH + Ubiquinone → NAD+ + Ubiquinol | cytosol | - | bin_5_unicycler__1_235 and bin_5_unicycler__1_51 | -
NADH5: NADH dehydrogenase (ubiquinone-8 ) | H+ + NADH + Ubiquinone-8 → NAD+ + Ubiquinol-8 | cytosol | - | bin_5_unicycler__1_51 or (bin_5_unicycler__1_235 and bin_5_unicycler__1_51) | -
NADH8: NADH dehydrogenase (demethylmenaquinone-8 & 2.8 protons) | 2-Demethylmenaquinone 8 [cytosol] + 3.8 H+ [cytosol] + NADH [cytosol] → 2-Demethylmenaquinol 8 [cytosol] + NAD+ [cytosol] + 2.8 H+ [extracellular space] | several | 1.6.5.3 | bin_5_unicycler__1_51 | -
NADH9: NADH dehydrogenase (demethylmenaquinone-8 & 0 protons) | 2-Demethylmenaquinone 8 + H+ + NADH → 2-Demethylmenaquinol 8 + NAD+ | cytosol | - | bin_5_unicycler__1_51 or (bin_5_unicycler__1_235 and bin_5_unicycler__1_51) | -
TRDR: Thioredoxin reductase (NADPH) | H+ + NADPH + Oxidized thioredoxin → NADP+ + Reduced thioredoxin | cytosol | 1.8.1.9 | bin_5_unicycler__1_1270 or bin_5_unicycler__1_1451 or (bin_5_unicycler__1_1270 and bin_5_unicycler__1_652) | -
CYTBD2pp: Cytochrome oxidase bd (menaquinol-8: 2 protons) (periplasm) | 2 H+ [cytosol] + Menaquinol 8 [cytosol] + 0.5 O2 [cytosol] → H2O [cytosol] + Menaquinone 8 [cytosol] + 2 H+ [periplasm] | several | - | bin_5_unicycler__1_1853 and bin_5_unicycler__1_1854 | -
FDH3: Formate Dehydrogenase (menaquinone-8: 2 protons) | Formate [cytosol] + 3 H+ [cytosol] + Menaquinone 8 [cytosol] → CO2 [cytosol] + Menaquinol 8 [cytosol] + 2 H+ [extracellular space] | several | 1.2.2.1 | bin_5_unicycler__1_260 | -
NO3R2pp: Nitrate reductase (Menaquinol-8) (periplasm) | 2 H+ [cytosol] + Menaquinol 8 [cytosol] + Nitrate [cytosol] → H2O [cytosol] + Menaquinone 8 [cytosol] + Nitrite [cytosol] + 2 H+ [periplasm] | several | - | bin_5_unicycler__1_1058 | -
FDH5pp: Formate Dehydrogenase (menaquinone-8) (periplasm) | 2 H+ [cytosol] + Menaquinone 8 [cytosol] + Formate [periplasm] → Menaquinol 8 [cytosol] + CO2 [periplasm] + H+ [periplasm] | several | - | bin_5_unicycler__1_260 | -
FDH5pp_1: Formate Dehydrogenase (menaquinone-8) (periplasm) | 2 H+ [cytosol] + Menaquinone 8 [cytosol] + Formate [periplasm] → CO2 [cytosol] + Menaquinol 8 [cytosol] + H+ [periplasm] | several | 1.2.2.1 | bin_5_unicycler__1_260 | -
G3PD6: Glycerol-3-phosphate dehydrogenase (menaquinone-8) | Glycerol 3-phosphate + Menaquinone 8 → Dihydroxyacetone phosphate + Menaquinol 8 | cytosol | - | bin_5_unicycler__1_890 | -
HYD2pp: Hydrogenase (menaquinone8: 2 protons) (periplasm) | 2 H+ [cytosol] + H2 [cytosol] + Menaquinone 8 [cytosol] → Menaquinol 8 [cytosol] + 2 H+ [periplasm] | several | - | bin_5_unicycler__1_1874 or (bin_5_unicycler__1_1874 and bin_5_unicycler__1_1875) | -
L_LACD3: L-Lactate dehydrogenase (menaquinone) | L-Lactate + Menaquinone 8 → Menaquinol 8 + Pyruvate | cytosol | 1.1.2.3 | bin_5_unicycler__1_983 or (bin_5_unicycler__1_461 and bin_5_unicycler__1_462) | -
NADH10: NADH dehydrogenase (menaquinone-8 & 0 protons) | H+ + Menaquinone 8 + NADH → Menaquinol 8 + NAD+ | cytosol | - | bin_5_unicycler__1_51 or bin_5_unicycler__1_7 or (bin_5_unicycler__1_235 and bin_5_unicycler__1_51) | -
NADH17pp: NADH dehydrogenase (menaquinone-8 & 3 protons) (periplasm) | 4 H+ [cytosol] + Menaquinone 8 [cytosol] + NADH [cytosol] → Menaquinol 8 [cytosol] + NAD+ [cytosol] + 3 H+ [periplasm] | several | 1.6.5.3 | bin_5_unicycler__1_51 or (bin_5_unicycler__1_232 and bin_5_unicycler__1_233 and bin_5_unicycler__1_234 and bin_5_unicycler__1_235 and bin_5_unicycler__1_237 and bin_5_unicycler__1_238 and bin_5_unicycler__1_239 and bin_5_unicycler__1_240 and bin_5_unicycler__1_242 and bin_5_unicycler__1_43 and bin_5_unicycler__1_49) | -
NADH7: NADH dehydrogenase (menaquinone-8 & 2 protons) | 3 H+ [cytosol] + Menaquinone 8 [cytosol] + NADH [cytosol] → Menaquinol 8 [cytosol] + NAD+ [cytosol] + 2 H+ [extracellular space] | several | 1.6.5.3 | bin_5_unicycler__1_51 | -
NADPHQR3: NADPH Quinone Reductase (Menaquinone-8) | H+ + Menaquinone 8 + NADPH → Menaquinol 8 + NADP+ | cytosol | - | bin_5_unicycler__1_7 | -
NTRIR2x: Nitrite Reductase (NADH) | 5 H+ + 3 NADH + Nitrite → 2 H2O + 3 NAD+ + Ammonium | cytosol | 1.7.1.4 | bin_5_unicycler__1_1199 | -

Genes: bin_5_unicycler__1_819, bin_5_unicycler__1_542, bin_5_unicycler__1_1853, bin_5_unicycler__1_1854, bin_5_unicycler__1_260, bin_5_unicycler__1_890, bin_5_unicycler__1_160, bin_5_unicycler__1_161, bin_5_unicycler__1_164, bin_5_unicycler__1_167, bin_5_unicycler__1_1874, bin_5_unicycler__1_1875, bin_5_unicycler__1_983, bin_5_unicycler__1_461, bin_5_unicycler__1_462, bin_5_unicycler__1_51, bin_5_unicycler__1_7, bin_5_unicycler__1_235, bin_5_unicycler__1_54, bin_5_unicycler__1_232, bin_5_unicycler__1_233, bin_5_unicycler__1_234, bin_5_unicycler__1_237, bin_5_unicycler__1_238, bin_5_unicycler__1_239, bin_5_unicycler__1_240, bin_5_unicycler__1_242, bin_5_unicycler__1_43, bin_5_unicycler__1_49, bin_5_unicycler__1_1058, bin_5_unicycler__1_1199, bin_5_unicycler__1_1270, bin_5_unicycler__1_1451, bin_5_unicycler__1_652